# Carbon metabolism - Amycolatopsis sp. cg5
KEGG pathway amyo01200
Organism: Amycolatopsis sp. cg5
The steps and any description are KEGG's general ones. This genome's genes are matched to them by orthology.
Only part of this genome's gene assignments is listed here.
Class: Pathway map

Glycine cleavage system (module M00621, partly present)
(1) Glycine + Lipoylprotein => [Protein]-S8-aminomethyldihydrolipoyllysine + CO2. Reaction R03425.
(2) [Protein]-S8-aminomethyldihydrolipoyllysine + Tetrahydrofolate <=> Dihydrolipoylprotein + 5,10-Methylenetetrahydrofolate + Ammonia (R04125, EC 2.1.2.10). Catalysed by glycine cleavage system T protein (aminomethyltransferase): gcvT (AB5J62_31760).
(3) Dihydrolipoylprotein => Lipoylprotein. Dihydrolipoylprotein + NAD+ <=> Lipoylprotein + NADH + H+ (R03815, EC 1.8.1.4). Catalysed by dihydrolipoyl dehydrogenase: lpdA (AB5J62_08885), lpdA (AB5J62_29530).
(4) From the substrate of step 2: Glycine + Tetrahydrofolate => Ammonia + 5,10-Methylenetetrahydrofolate. Glycine + Tetrahydrofolate + NAD+ <=> 5,10-Methylenetetrahydrofolate + Ammonia + CO2 + NADH + H+ (R01221, EC 1.4.1.27). Catalysed by dihydrolipoyl dehydrogenase: lpdA; glycine cleavage system T protein (aminomethyltransferase): gcvT.

Serine biosynthesis, glycerate-3P => serine (module M00020, partly present)
(1) 3-Phospho-D-glycerate => 3-Phosphonooxypyruvate. Reaction R01513.
(2) 3-Phosphonooxypyruvate => O-Phospho-L-serine. O-Phospho-L-serine + 2-Oxoglutarate <=> 3-Phosphonooxypyruvate + L-Glutamate (R04173, EC 2.6.1.52). Catalysed by phosphoserine aminotransferase: serC (AB5J62_38195).
(3) O-Phospho-L-serine => L-Serine. O-Phospho-L-serine + H2O <=> L-Serine + Orthophosphate (R00582, EC 3.1.3.3). Catalysed by phosphoserine phosphatase: serB (AB5J62_34360).

Pentose phosphate pathway, oxidative phase, glucose-6P => ribulose-5P (module M00006, partly present)
(1) beta-D-Glucose 6-phosphate => D-Glucono-1,5-lactone 6-phosphate. Reaction R02736 or R10907.
(2) D-Glucono-1,5-lactone 6-phosphate => 6-Phospho-D-gluconate. Reaction R02035.
(3) 6-Phospho-D-gluconate => D-Ribulose 5-phosphate. 6-Phospho-D-gluconate + NADP+ <=> D-Ribulose 5-phosphate + CO2 + NADPH + H+ (R01528, EC 1.1.1.44). Catalysed by 6-phosphogluconate dehydrogenase: gndA (AB5J62_01025), gnd (AB5J62_43255). Alternatively: 6-Phospho-D-gluconate + NAD+ <=> D-Ribulose 5-phosphate + CO2 + NADH + H+ (R10221, EC 1.1.1.343). Catalysed by 6-phosphogluconate dehydrogenase: gndA, gnd.

Further reactions
(R)-Methylmalonyl-CoA <=> Succinyl-CoA (R00833, EC 5.4.99.2). Catalysed by methylmalonyl-CoA mutase: scpA (AB5J62_03615).
Succinate <=> Succinyl-CoA. ATP + Succinate + CoA <=> ADP + Orthophosphate + Succinyl-CoA (R00405, EC 6.2.1.5). Catalysed by succinyl-CoA synthetase alpha subunit: sucD (AB5J62_02990); succinyl-CoA synthetase beta subunit: sucC (AB5J62_02995).
3-Phospho-D-glyceroyl phosphate <=> D-Glyceraldehyde 3-phosphate. D-Glyceraldehyde 3-phosphate + Orthophosphate + NAD+ <=> 3-Phospho-D-glyceroyl phosphate + NADH + H+ (R01061, EC 1.2.1.12). Catalysed by glyceraldehyde 3-phosphate dehydrogenase (phosphorylating): gap (AB5J62_25885).
D-Glyceraldehyde 3-phosphate <=> Glycerone phosphate (R01015, EC 5.3.1.1). Catalysed by triosephosphate isomerase (TIM): tpiA (AB5J62_25875).
D-Fructose 1,6-bisphosphate => D-Fructose 6-phosphate. D-Fructose 1,6-bisphosphate + H2O <=> D-Fructose 6-phosphate + Orthophosphate (R00762, EC 3.1.3.11). Catalysed by fructose-1,6-bisphosphatase II: glpX (AB5J62_36285).
alpha-D-Glucose => alpha-D-Glucose 6-phosphate. Polyphosphate + alpha-D-Glucose <=> Polyphosphate + alpha-D-Glucose 6-phosphate (R02189, EC 2.7.1.63). Catalysed by polyphosphate glucokinase: ppgK (AB5J62_27230).
Phosphoenolpyruvate => Pyruvate. ATP + Pyruvate <=> ADP + Phosphoenolpyruvate (R00200, EC 2.7.1.40). Catalysed by pyruvate kinase: pyk (AB5J62_28000).
6-Phospho-D-gluconate => 2-Dehydro-3-deoxy-6-phospho-D-gluconate. 6-Phospho-D-gluconate <=> 2-Dehydro-3-deoxy-6-phospho-D-gluconate + H2O (R02036, EC 4.2.1.12). Catalysed by phosphogluconate dehydratase: edd (AB5J62_28540).
Isocitrate => Glyoxylate. Isocitrate <=> Succinate + Glyoxylate (R00479, EC 4.1.3.1). Catalysed by isocitrate/methylisocitrate lyase: aceA (AB5J62_31415).
Pyruvate => Acetyl-CoA. Pyruvate + CoA + NAD+ <=> Acetyl-CoA + CO2 + NADH + H+ (R00209, EC 1.2.1.104). Catalysed by pyruvate dehydrogenase E1 component: aceE (AB5J62_29980); dihydrolipoyl dehydrogenase: lpdA.
Crotonoyl-CoA => Butanoyl-CoA. Butanoyl-CoA + NADP+ <=> Crotonoyl-CoA + NADPH + H+ (R09738, EC 1.3.1.86). Catalysed by crotonyl-CoA reductase: ccrA (AB5J62_32740).
2-Oxoglutarate => Succinyl-CoA. 2-Oxoglutarate + CoA + NAD+ <=> Succinyl-CoA + CO2 + NADH + H+ (R08549, EC 1.2.1.105). Catalysed by dihydrolipoyl dehydrogenase: lpdA; multifunctional 2-oxoglutarate metabolism enzyme: AB5J62_35630.

Modules complete in this genome
Citrate cycle, second carbon oxidation, 2-oxoglutarate => oxaloacetate (M00011)
Glyoxylate cycle (M00012)
